One subsystem of Streptococcus_37 (cgj-tang/MAMBO_MCMC_run), a genome-scale metabolic model of an organism or community that the file does not name: 9 reactions and 8 genes.
The model file names no subsystems; reactions are grouped by the subsystem or pathway that their identifiers have in BiGG, VMH, KEGG or MetaCyc, so a group may be only a fragment of its pathway.

1. ATP:nicotinamide-nucleotide adenylyltransferase, EC 2.7.7.1, 2.7.7.18
   ATP + Nicotinate ribonucleotide ⇌ PPi + Deamido-NAD  (cytosol_0)
   Genes: kb|g.3258.peg.315

2. Deamino-NAD+:ammonia ligase (AMP-forming), EC 6.3.1.5, 6.3.5.1
   ATP + NH3 + Deamido-NAD → NAD + PPi + AMP  (cytosol_0)
   Genes: kb|g.3258.peg.961

3. Nicotinate D-ribonucleoside:orthophosphate ribosyltransferase, EC 2.4.2.1
   Phosphate + Nicotinate D-ribonucleoside ⇌ Niacin + Ribose 1-phosphate  (cytosol_0)
   Genes: (kb|g.3258.peg.1525) or (kb|g.3258.peg.1487)

4. Nicotinate D-ribonucleotide:pyrophosphate phosphoribosyltransferase, EC 2.4.2.11
   PPi + Nicotinate ribonucleotide ⇌ H+ + PRPP + Niacin  (cytosol_0)
   Genes: kb|g.3258.peg.207

5. N-Ribosylnicotinamide:orthophosphate ribosyltransferase, EC 2.4.2.1
   Phosphate + N-Ribosylnicotinamide ⇌ Nicotinamide + Ribose 1-phosphate  (cytosol_0)
   Genes: (kb|g.3258.peg.1525) or (kb|g.3258.peg.1487)

6. Nicotinamide amidohydrolase, EC 3.5.1.19, 3.5.1.4
   H2O + Nicotinamide → NH3 + Niacin  (cytosol_0)
   Genes: kb|g.3258.peg.1416

7. ATP:N-ribosylnicotinamide 5'-phosphotransferase, EC 2.7.1.22
   ATP + N-Ribosylnicotinamide ⇌ ADP + Nicotinamide ribonucleotide  (cytosol_0)
   Genes: kb|g.3258.peg.639

8. ATP:nicotinamide-nucleotide adenylyltransferase, EC 2.7.7.1, 2.7.7.18
   ATP + Nicotinamide ribonucleotide ⇌ NAD + PPi  (cytosol_0)
   Genes: kb|g.3258.peg.639

9. ATP:NAD+ 2'-phosphotransferase, EC 2.7.1.23
   ATP + NAD ⇌ NADP + ADP  (cytosol_0)
   Genes: kb|g.3258.peg.1715

Genes: kb|g.3258.peg.315, kb|g.3258.peg.1416, kb|g.3258.peg.961, kb|g.3258.peg.1525, kb|g.3258.peg.1487, kb|g.3258.peg.639, kb|g.3258.peg.207, kb|g.3258.peg.1715

Subsystem: Nicotinate and nicotinamide metabolism